A KEGG organism pathway
Organism: Microbacterium sufflavum (Prokaryotes > Bacteria > Actinomycetota > Microbacterium)
Projected from a reference pathway through KEGG orthologs, so not all of it need apply to this organism.
Only part of this genome's gene assignments is listed here.

## Reactions
  Nitrate => Nitrite. Nitrite + Acceptor + H2O <=> Nitrate + Reduced acceptor (R00798, EC 1.7.99.-). Catalysed by nitrate reductase / nitrite oxidoreductase, beta subunit: narH (KV394_02270); nitrate reductase gamma subunit: narI (KV394_02260).
  Nitrate => Nitrite. Nitrate + Hydroquinone <=> Nitrite + Quinone + H2O (R09497, EC 1.7.5.1). Catalysed by nitrate reductase / nitrite oxidoreductase, beta subunit: narH; nitrate reductase gamma subunit: narI.

This pathway is Nitrogen cycle - Microbacterium sufflavum.
KEGG pathway msuf01310
Class: Pathway map

This map is essentially the same as map00910 Nitrogen metabolism, but an emphasis here is how chemical compounds are transformed as a biogeochemical cycle and how different microorganisms are involved in specific transformation processes represented by KEGG module M numbers. They include: nitrogen fixation of converting atmospheric nitrogen to ammonia by diazotrophs, such as Rhizobium and Klebsiella, nitrification or oxidation of ammonia to nitrite and nitrate by denitrifying bacteria, such as Nitrosospira, denitrification or reduction of nitrate ultimately to molecular nitrogen by denitrifying bacteria, such as Pseudomonas, dissimilatory nitrate reduction from nitrate to ammonia by many bacteria including Enterobacteria, and annamox or anaerobic ammonium oxidation for conversion of nitrite and ammonium ion directly to molecular nitrogen by certain Planctomycetota. In the nitrogen cycle, eukaryotes are involved only in the energy-consuming assimilatory nitrate reduction. More details of organism groups responsible for each transformation step can be viewed from Taxonomy mapping.
